Anaplerotic Reactions in an organism or community that the file does not name
Subsystem of model_carveme (pg42876/Project_DraftModels), a genome-scale metabolic model of an organism or community that the file does not name. It holds 3 reactions and 3 genes.
The model file names no subsystems; reactions are grouped by the subsystem or pathway that their identifiers have in BiGG, VMH, KEGG or MetaCyc, so a group may be only a fragment of its pathway.

reaction | equation | compartment | EC | gene rule | PMID
Malic enzyme (NAD) | L-Malate + NAD+ -> CO2 + NADH + Pyruvate | cytosol | 1.1.1.38, 1.1.1.39 | tr_K2R6T4_K2R6T4_METFP | -
Malic enzyme (NADP) | L-Malate + NADP+ -> CO2 + NADPH + Pyruvate | cytosol | 1.1.1.40 | tr_K2R6T4_K2R6T4_METFP | -
Inorganic diphosphatase | H2O + Diphosphate -> H+ + 2 Phosphate | cytosol | 3.6.1.1 | tr_K2QYV2_K2QYV2_METFP or tr_K2R0C9_K2R0C9_METFP | -

Genes: tr_K2R6T4_K2R6T4_METFP, tr_K2QYV2_K2QYV2_METFP, tr_K2R0C9_K2R0C9_METFP